One subsystem of AGORA 1.03 Bifidobacterium longum longum ATCC 55813, a genome-scale metabolic model of Bifidobacterium longum longum ATCC 55813: 7 reactions and 10 genes.

1. 5aizc decarboxylase
   5-amino-1-(5-phospho-D-ribosyl)imidazole-4-carboxylate + H+ -> 5-amino-1-(5-phospho-D-ribosyl)imidazole + CO2  (cytosol)
   Genes: 548480.3.peg.207 and 548480.3.peg.208

2. adenosine hydrolase, EC 3.2.2.1, 3.2.2.7, 3.2.2.8
   Adenosine + H2O -> Adenine + D-ribose  (cytosol)
   Genes: 548480.3.peg.1842 or 548480.3.peg.787 or 548480.3.peg.938

3. R06605 (unclear reaction, KEGG)
   5-Hydroxy-2-oxo-4-ureido-2,5-dihydro-1H-imidazole-5-carboxylate + H+ -> (R)-Allantoin + CO2  (cytosol)

4. 2-oxo-4-hydroxy-4-carboxy-5-ureidoimidazoline decarboxylase
   5-Hydroxy-2-oxo-4-ureido-2,5-dihydro-1H-imidazole-5-carboxylate + H+ -> Allantoin + CO2  (cytosol)

5. RE3352C
   5-Hydroxyisourate + H2O <-> Allantoin + CO2  (cytosol)

6. 5-Nucleotidase (IMP), EC 3.1.3.5, 3.1.3.99
   H2O + IMP -> Inosine + phosphate  (cytosol)
   Genes: 548480.3.peg.848 or (548480.3.peg.858 and 548480.3.peg.859)

7. xanthine phosphoribosyltransferase, EC 2.4.2.22, 2.4.2.8
   5-Phospho-alpha-D-ribose 1-diphosphate + Xanthine -> Diphosphate + Xanthosine 5-phosphate  (cytosol)
   Genes: 548480.3.peg.359 or 548480.3.peg.689

Genes: 548480.3.peg.207, 548480.3.peg.208, 548480.3.peg.1842, 548480.3.peg.787, 548480.3.peg.938, 548480.3.peg.848, 548480.3.peg.858, 548480.3.peg.859, 548480.3.peg.359, 548480.3.peg.689

Subsystem: Purine catabolism